Path2Models BMID000000140993: Polycyclic aromatic hydrocarbon degradation
Organism: Planctomyces brasiliensis (strain ATCC 49424 / DSM 5305 / JCM 21570 / NBRC 103401 / IFAM 1448)
1 reaction and 1 gene.
The model assigns no subsystems; reactions are grouped by the KEGG pathway of their KEGG reaction, so a group may be only a fragment of its pathway. Arrows are two-way because the pipeline did not curate directions.

reaction | equation | compartment | EC | gene rule | PMID
MNXR4119_i: Protocatechuate:oxygen 3,4-oxidoreductase (decyclizing) | 2 H(+) + 3-carboxy-cis,cis-muconate(3-) <=> 3,4-dihydroxybenzoate + dioxygen | intracellular | 1.13.11.3 | Plabr_3809 | -